Nucleotide salvage pathway in Escherichia coli BCE007 MS 11
Subsystem of AGORA2 Escherichia coli BCE007 MS 11, a genome-scale metabolic model of Escherichia coli BCE007 MS 11, version 2.01. It holds 4 reactions and 6 genes.

reaction | equation | compartment | EC | gene rule | PMID
ADPT: Adenine Phosphoribosyltransferase | Adenine + 5-Phospho-alpha-D-ribose 1-diphosphate → AMP + Diphosphate | cytosol | 2.4.2.7, 2.4.2.8 | ECBCE007MS11_RS21880 or WP_000127356.1 | -
GUAPRT: Guanine Phosphoribosyltransferase | Guanine + 5-Phospho-alpha-D-ribose 1-diphosphate → GMP + Diphosphate | cytosol | 2.4.2.22, 2.4.2.7, 2.4.2.8 | ECBCE007MS11_RS23705 or ECBCE007MS11_RS22920 | -
HXPRT: Hypoxanthine Phosphoribosyltransferase (Hypoxanthine) | Hypoxanthine + 5-Phospho-alpha-D-ribose 1-diphosphate → IMP + Diphosphate | cytosol | 2.4.2.8 | ECBCE007MS11_RS23705 | -
UPPRT: uracil phosphoribosyltransferase | 5-Phospho-alpha-D-ribose 1-diphosphate + uracil → Diphosphate + UMP | cytosol | 2.4.2.9 | (WP_001295473.1 or ECBCE007MS11_RS11825) and unknown gene | -

Genes: ECBCE007MS11_RS21880, WP_000127356.1, ECBCE007MS11_RS23705, ECBCE007MS11_RS22920, WP_001295473.1, ECBCE007MS11_RS11825